One subsystem of AGORA2 Lactobacillus paracasei M36, a genome-scale metabolic model of Lactobacillus paracasei M36, version 2.01: 3 reactions and 6 genes.
Reactions are grouped by the subsystem they have in other AGORA2 strains.

reaction | equation | compartment | EC | gene rule | PMID
7alpha,12alpha-dihydroxy-3-oxochol-4-enoate hydro-lyase | 7alpha,12alpha-Dihydroxy-3-oxochol-4-enoate <-> H2O + 12alpha-Hydroxy-3-oxochola-4,6-dienoate | cytoplasm | - | WP_003587520.1 | -
Glycodeoxycholate hydrolysis by bile salt hydrolase (EC 3.5.1.24) | Glycodeoxycholic Acid + H2O -> deoxycholic acid + Glycine + H+ | extracellular | - | WP_032779138.1 or LCAM36_RS08490 or WP_003577710.1 or WP_003587653.1 or LCAM36_RS12190 | -
Taurodeoxycholate hydrolysis by bile salt hydrolase (EC 3.5.1.24) | H2O + Taurodeoxycholic acid -> deoxycholic acid + Taurine | extracellular | - | WP_032779138.1 or LCAM36_RS08490 or WP_003577710.1 or WP_003587653.1 or LCAM36_RS12190 | -

Subsystem: Bile acid metabolism